AGORA2 Escherichia coli PA25: Cell wall biosynthesis
Organism: Escherichia coli PA25
36 reactions and 22 genes.

1. Ethanolamine ammonia-lyase (ETHAAL), EC 4.3.1.7
   Ethanolamine => Acetaldehyde + Ammonium  (cytosol)
   Genes: ECPA25_RS10770 or ECPA25_RS10775

2. glucosamine-1-phosphate N-acetyltransferase (G1PACT), EC 2.3.1.157
   Acetyl-CoA + D-Glucosamine 1-phosphate => N-Acetyl-D-glucosamine 1-phosphate + CoA + H+  (cytosol)
   Genes: 1005500.3.4422_5_4.peg

3. glutamine synthetase (uaaAgld) (GLNSP1), EC 6.3.1.2
   ATP + Ammonium + Undecaprenyl-diphospho-N-acetylmuramoyl-(N-acetylglucosamine)-L-alanyl-D-glutamyl-L-lysyl-D-alanyl-D-alanine => ADP + H+ + phosphate + Undecaprenyl-diphospho-N-acetylmuramoyl-(N-acetylglucosamine)-L-alanyl-D-glutaminyl-L-lysyl-D-alanyl-D-alanine  (cytosol)
   Genes: ECPA25_RS03655

4. 3-hydroxybutyryl-CoA dehydrogenase (HBCD), EC 1.1.1.157
   3-hydroxyadipyl-CoA + NAD+ => 2 H+ + NADH + 3-Oxoadipyl-CoA  (cytosol)

5. Hexadecanoyl(palmitoyl)-glycerol-3-phosphate O-acyltransferase (HDG3PACT)
   Glycerol 3-phosphate + fa6coa,Iso-C16:0 CoA Isohexadecanoyl-CoA <=> 1-hexadecanoyl-sn-glycerol 3-phosphate + CoA  (cytosol)
   Genes: ECPA25_RS02745 or (ECPA25_RS19275 and ECPA25_RS07800)

6. phosphoglucosamine mutase (PGAMT), EC 5.4.2.10
   D-Glucosamine 1-phosphate <=> D-Glucosamine 6-phosphate  (cytosol)
   Genes: 1005500.3.3787_3.peg

7. Stearoyl-glycerol-3-phosphate O-acyltransferase (SGAT)
   Glycerol 3-phosphate + Stearoyl-CoA (n-C18:0CoA) => 1-octadecanoyl-sn-glycerol 3-phosphate + CoA  (cytosol)
   Genes: ECPA25_RS02745 or (ECPA25_RS07800 and ECPA25_RS19275)

8. Tetradecanoyl-CoA(myristoyl)-glycerol-3-phosphate O-acyltransferase (TDG3PACT)
   Glycerol 3-phosphate + Tetradecanoyl-CoA (n-C14:0CoA) <=> 1-tetradecanoyl-sn-glycerol 3-phosphate + CoA  (cytosol)
   Genes: ECPA25_RS02745 or (ECPA25_RS07800 and ECPA25_RS19275)

9. dTDP-4-amino-4,6-dideoxy-D-glucose transaminase (TDPAGTA), EC 2.6.1.59
   dTDP-4-dehydro-6-deoxy-alpha-D-glucose(2-) + L-glutamate => 2-Oxoglutarate + dTDP-4-amino-4,6-dideoxy-D-galactose  (cytosol)
   Genes: ECPA25_RS04025

10. dTDP-4-amino-4,6-dideoxy-D-glucose acetyltransferase (TDPADGAT), EC 2.3.1.210
   Acetyl-CoA + dTDP-4-amino-4,6-dideoxy-D-galactose => CoA + dTDP-4-acetamido-4,6-dideoxy-D-galactose + H+  (cytosol)
   Genes: ECPA25_RS04030

11. DTDP-4-Dehydrorhamnose 3, 5-Epimerase (TDPDRE), EC 5.1.3.13
   dTDP-4-dehydro-6-deoxy-alpha-D-glucose(2-) => dTDP-4-dehydro-6-deoxy-L-mannose(2-)  (cytosol)

12. myristoyl-lipoteichoic acid synthesis (n=24), linked, N-acetylglucosamine substituted (TECA5S140), EC 2.7.8.-
   Myristoyllipoteichoic acid (n=24), linked, unsubstituted + 24 UDP-N-acetyl-alpha-D-glucosamine(2-) <=> 24 H+ + Myristoyllipoteichoic acid (n=24), linked, N-acetyl-D-glucosamine + 24 UDP  (cytosol)
   Genes: ECPA25_RS04060

13. palmitoyl-lipoteichoic acid synthesis (n=24), linked, N-acetylglucosamine substituted (TECA5S160), EC 2.7.8.-
   Palmitoyllipoteichoic acid (n=24), linked, unsubstituted + 24 UDP-N-acetyl-alpha-D-glucosamine(2-) <=> 24 H+ + Palmitoyllipoteichoic acid (n=24), linked, N-acetyl-D-glucosamine + 24 UDP  (cytosol)
   Genes: ECPA25_RS04060

14. stearoyl-lipoteichoic acid synthesis (n=24), linked, N-acetylglucosamine substituted (TECA5S180), EC 2.7.8.-
   Stearoyllipoteichoic acid (n=24), linked, unsubstituted + 24 UDP-N-acetyl-alpha-D-glucosamine(2-) <=> 24 H+ + Stearoyllipoteichoic acid (n=24), linked, N-acetyl-D-glucosamine + 24 UDP  (cytosol)
   Genes: ECPA25_RS04060

15. anteisopentadecanoyl-lipoteichoic acid synthesis (n=24), linked, N-acetylglucosamine substituted (TECA5SAI15), EC 2.7.8.-
   Anteisopentadecanoyllipoteichoic acid (n=24), linked, unsubstituted + 24 UDP-N-acetyl-alpha-D-glucosamine(2-) <=> Anteisopentadecanoyllipoteichoic acid (n=24), linked, N-acetyl-D-glucosamine + 24 H+ + 24 UDP  (cytosol)
   Genes: ECPA25_RS04060

16. anteisoheptadecanoyl-lipoteichoic acid synthesis (n=24), linked, N-acetylglucosamine substituted (TECA5SAI17), EC 2.7.8.-
   Anteisoheptadecanoyllipoteichoic acid (n=24), linked, unsubstituted + 24 UDP-N-acetyl-alpha-D-glucosamine(2-) <=> Anteisoheptadecanoyllipoteichoic acid (n=24), linked, N-acetyl-D-glucosamine + 24 H+ + 24 UDP  (cytosol)
   Genes: ECPA25_RS04060

17. isotetradecanoyl-lipoteichoic acid synthesis (n=24), linked, N-acetylglucosamine substituted (TECA5SI14), EC 2.7.8.-
   Isotetradecanoyllipoteichoic acid (n=24), linked, unsubstituted + 24 UDP-N-acetyl-alpha-D-glucosamine(2-) <=> 24 H+ + Isotetradecanoyllipoteichoic acid (n=24), linked, N-acetyl-D-glucosamine + 24 UDP  (cytosol)
   Genes: ECPA25_RS04060

18. isopentadecanoyl-lipoteichoic acid synthesis (n=24), linked, N-acetylglucosamine substituted (TECA5SI15), EC 2.7.8.-
   Isopentadecanoyllipoteichoic acid (n=24), linked, unsubstituted + 24 UDP-N-acetyl-alpha-D-glucosamine(2-) <=> 24 H+ + Isopentadecanoyllipoteichoic acid (n=24), linked, N-acetyl-D-glucosamine + 24 UDP  (cytosol)
   Genes: ECPA25_RS04060

19. isohexadecanoyl-lipoteichoic acid synthesis (n=24), linked, N-acetylglucosamine substituted (TECA5SI16), EC 2.7.8.-
   Isohexadecanoyllipoteichoic acid (n=24), linked, unsubstituted + 24 UDP-N-acetyl-alpha-D-glucosamine(2-) <=> 24 H+ + Isohexadecanoyllipoteichoic acid (n=24), linked, N-acetyl-D-glucosamine + 24 UDP  (cytosol)
   Genes: ECPA25_RS04060

20. isoheptadecanoyl-lipoteichoic acid synthesis (n=24), linked, N-acetylglucosamine substituted (TECA5SI17), EC 2.7.8.-
   Isoheptadecanoyllipoteichoic acid (n=24), linked, unsubstituted + 24 UDP-N-acetyl-alpha-D-glucosamine(2-) <=> 24 H+ + Isoheptadecanoyllipoteichoic acid (n=24), linked, N-acetyl-D-glucosamine + 24 UDP  (cytosol)
   Genes: ECPA25_RS04060

21. UDP-N-acetylenolpyruvoylglucosamine reductase (UAPGR), EC 1.1.1.158
   H+ + NADPH + UDP-N-acetyl-3-O-(1-carboxyvinyl)-D-glucosamine => NADP+ + UDP-N-acetylmuramate  (cytosol)
   Genes: ECPA25_RS03105

22. UDP-N-acetylmuramoyl-L-alanine synthetase (UAMAS), EC 6.3.2.8
   L-alanine + ATP + UDP-N-acetylmuramate => ADP + H+ + phosphate + UDP-N-acetylmuramoyl-L-alanine  (cytosol)
   Genes: ECPA25_RS00535

23. UDP-N-acetylmuramoyl-L-alanyl-D-glutamate synthetase (UAMAGS), EC 6.3.2.9
   ATP + D-Glutamate + UDP-N-acetylmuramoyl-L-alanine => ADP + H+ + phosphate + UDP-N-acetylmuramoyl-L-alanyl-D-glutamate  (cytosol)
   Genes: ECPA25_RS00550

24. UDP-N-acetylmuramoyl-L-alanyl-D-glutamyl-meso-2,6-diaminopimelate synthetase (UAAGDS), EC 6.3.2.13
   meso-2,6-Diaminoheptanedioate + ATP + UDP-N-acetylmuramoyl-L-alanyl-D-glutamate => ADP + H+ + phosphate + UDP-N-acetylmuramoyl-L-alanyl-D-gamma-glutamyl-meso-2,6-diaminopimelate  (cytosol)
   Genes: ECPA25_RS00565

25. UDP-N-acetylmuramoyl-L-alanyl-D-glutamyl-meso-2,6-diaminopimeloyl-D-alanyl-D-alanine synthetase (UGMDDS), EC 6.3.2.15
   D-Alanyl-D-alanine + ATP + UDP-N-acetylmuramoyl-L-alanyl-D-gamma-glutamyl-meso-2,6-diaminopimelate => ADP + H+ + phosphate + UDP-N-acetylmuramoyl-L-alanyl-D-glutamyl-meso-2,6-diaminopimeloyl-D-alanyl-D-alanine  (cytosol)

26. phospho-N-acetylmuramoyl-pentapeptide-transferase (meso-2,6-diaminopimelate) (PAPPT3), EC 2.7.8.13
   Undecaprenyl phosphate + UDP-N-acetylmuramoyl-L-alanyl-D-glutamyl-meso-2,6-diaminopimeloyl-D-alanyl-D-alanine => Undecaprenyl-diphospho-N-acetylmuramoyl-L-alanyl-D-glutamyl-meso-2,6-diaminopimeloyl-D-alanyl-D-alanine + UMP  (cytosol)
   Genes: ECPA25_RS00555

27. UDP-N-acetylglucosamine-N-acetylmuramyl-(pentapeptide)pyrophosphoryl-undecaprenol N-acetylglucosamine transferase (UAGPT3), EC 2.4.1.227
   UDP-N-acetyl-alpha-D-glucosamine(2-) + Undecaprenyl-diphospho-N-acetylmuramoyl-L-alanyl-D-glutamyl-meso-2,6-diaminopimeloyl-D-alanyl-D-alanine => H+ + Undecaprenyl-diphospho-N-acetylmuramoyl-(N-acetylglucosamine)-L-ala-D-glu-meso-2,6-diaminopimeloyl-D-ala-D-ala + UDP  (cytosol)
   Genes: ECPA25_RS00540

28. glutamine synthetase (uaagmda) (GLNSP3), EC 6.3.1.2
   ATP + Ammonium + Undecaprenyl-diphospho-N-acetylmuramoyl-(N-acetylglucosamine)-L-ala-D-glu-meso-2,6-diaminopimeloyl-D-ala-D-ala => ADP + H+ + phosphate + Undecaprenyl-diphospho-N-acetylmuramoyl-(N-acetylglucosamine)-L-alanyl-D-glutaminyl-meso-2,6-diaminopimeloyl-D-alanyl-D-alanine  (cytosol)
   Genes: ECPA25_RS03655

29. Peptidoglycan subunit synthesis (PEPGLY)
   Peptidoglycan polymer (n-1 subunits) + H+ + Undecaprenyl-diphospho-N-acetylmuramoyl-(N-acetylglucosamine)-L-ala-D-glu-meso-2,6-diaminopimeloyl-D-ala-D-ala => Peptidoglycan polymer (n subunits) + CO2 + Undecaprenyl diphosphate  (cytosol)
   Genes: ECPA25_RS00255 or ECPA25_RS06325

30. undecaprenyl-diphosphatase (UDCPDP), EC 3.6.1.27
   H2O + Undecaprenyl diphosphate => H+ + phosphate + Undecaprenyl phosphate  (cytosol)
   Genes: ECPA25_RS07810

31. UDP-N-acetylglucosamine:undecaprenylphosphate N-acetylglucosamine -1-phosphate transferase (ACGAMT), EC 2.7.8.33
   UDP-N-acetyl-alpha-D-glucosamine(2-) + Undecaprenyl phosphate => UMP + Undecaprenyl diphospho N-acetyl-glucosamine  (cytosol)
   Genes: ECPA25_RS04060

32. phospho-N-acetylmuramoyl-pentapeptide-transferase (gamma-glutamate) (PAPPT2), EC 2.7.8.13
   UDP-N-acetylmuramoyl-L-alanyl-gamma-D-glutamyl-L-lysyl-D-alanyl-D-alanine + Undecaprenyl phosphate => Undecaprenyl-diphospho-N-acetylmuramoyl-L-alanyl-gamma-D-glutamyl-L-lysyl-D-alanyl-D-alanine + UMP  (cytosol)
   Genes: ECPA25_RS00555

33. UDP-N-acetylglucosamine-N-acetylmuramyl-(pentapeptide)pyrophosphoryl-undecaprenol N-acetylglucosamine transferase (UAGPT2), EC 2.4.1.227
   Undecaprenyl-diphospho-N-acetylmuramoyl-L-alanyl-gamma-D-glutamyl-L-lysyl-D-alanyl-D-alanine + UDP-N-acetyl-alpha-D-glucosamine(2-) => H+ + Undecaprenyl-diphospho-N-acetylmuramoyl-(N-acetylglucosamine)-L-alanyl-gamma-D-glutamyl-L-lysyl-D-alanyl-D-alanine + UDP  (cytosol)
   Genes: ECPA25_RS00540

34. glutamine synthetase (uaaGgla) (GLNSP2), EC 6.3.1.2
   ATP + Ammonium + Undecaprenyl-diphospho-N-acetylmuramoyl-(N-acetylglucosamine)-L-alanyl-gamma-D-glutamyl-L-lysyl-D-alanyl-D-alanine => ADP + H+ + phosphate + Undecaprenyl-diphospho-N-acetylmuramoyl-(N-acetylglucosamine)-L-alanyl-D-isoglutaminyl-L-lysyl-D-alanyl-D-alanine  (cytosol)
   Genes: ECPA25_RS03655

35. Undecaprenyl diphosphate synthase (UDCPDPS), EC 2.5.1.31
   Farnesyl diphosphate + 8 Isopentenyl diphosphate => 8 Diphosphate + Undecaprenyl diphosphate  (cytosol)
   Genes: ECPA25_RS00140

36. URFGTT, EC 2.1.1.-
   2-Octaprenyl-6-methoxy-1,4-benzoquinone + S-Adenosyl-L-methionine => 2-Octaprenyl-3-methyl-6-methoxy-1,4-benzoquinone + S-Adenosyl-L-homocysteine + H+  (cytosol)
   Genes: 1005500.3.4516_13.peg